Exchange and demand reactions in an organism or community that the file does not name
Subsystem of GFM_MEintmetabat1091_SEED_model (celawson87/reverseEcology), a genome-scale metabolic model of an organism or community that the file does not name. It holds 47 reactions.

Boundary reactions, extracellular_0, both ways: met-L-ala-L; L-Valine; Ala-Leu; Gly-Cys; Vitamin B12; Phosphate; Gly-Tyr; Spermidine; Cys-Gly; ala-L-glu-L; gly-asp-L; Ala-His; Gly-Leu; ala-L-asp-L; Ala-Gln; L-Isoleucine; NH3; L-Leucine; Fe2+; Cl-; BIOT; gly-glu-L; Mn2+; Zn2+; Gly-Gln; gly-asn-L; Cd2+; Hg2+; Sulfate; L-alanylglycine; Cbl; Gly-Met; Cu2+; Pb; Gly-Phe; Thiamin; Urea; Putrescine; Vitamin B12r; ala-L-Thr-L; gly-pro-L; Mg; fe3; H2O; CO2; O2.

Boundary reactions, cytosol_0, both ways: Biomass.